De Novo Triacylglycerol Biosynthesis TG(14:1(9Z)/22:6(4Z,7Z,10Z,13Z,16Z,19Z)/22:1(13Z)) (SMP0021166, PW022041)

Organism: Homo sapiens
Category: Metabolite Pathway / Metabolic

Reactions:
1. NADH + Dihydroxyacetone phosphate + Hydrogen Ion => NAD + Glycerol 3-phosphate; catalysed by Glycerol-3-phosphate dehydrogenase [NAD(+)], cytoplasmic (GPD1)
2. Myristoleoyl-CoA + Glycerol 3-phosphate => Coenzyme A + LPA(14:1(9Z)/0:0); catalysed by Glycerol-3-phosphate acyltransferase 1, mitochondrial (GPAM)
3. Docosahexaenoyl-CoA + LPA(14:1(9Z)/0:0) => Coenzyme A + PA(14:1(9Z)/22:6(4Z,7Z,10Z,13Z,16Z,19Z)); catalysed by 1-acyl-sn-glycerol-3-phosphate acyltransferase alpha (AGPAT1)
4. Water + PA(14:1(9Z)/22:6(4Z,7Z,10Z,13Z,16Z,19Z)) => DG(14:1(9Z)/22:6(4Z,7Z,10Z,13Z,16Z,19Z)/0:0) + Phosphate; catalysed by Phosphatidate phosphatase LPIN1 (LPIN1)
5. DG(14:1(9Z)/22:6(4Z,7Z,10Z,13Z,16Z,19Z)/0:0) + Erucoyl-CoA => Coenzyme A + TG(14:1(9Z)/22:6(4Z,7Z,10Z,13Z,16Z,19Z)/22:1(13Z)); catalysed by Diacylglycerol O-acyltransferase 1 (DGAT1)

Linked pathways:
Glycolysis via Dihydroxyacetone phosphate

Proteins:
Glycerol-3-phosphate acyltransferase 1, mitochondrial (GPAM, Q9HCL2); Glycerol-3-phosphate dehydrogenase [NAD(+)], cytoplasmic (GPD1, P21695); 1-acyl-sn-glycerol-3-phosphate acyltransferase alpha (AGPAT1, Q99943); Diacylglycerol O-acyltransferase 1 (DGAT1, O75907); Phosphatidate phosphatase LPIN1 (LPIN1, Q14693)

Metabolites:
Coenzyme A; DG(14:1(9Z)/22:6(4Z,7Z,10Z,13Z,16Z,19Z)/0:0); Dihydroxyacetone phosphate; Docosahexaenoyl-CoA; Erucoyl-CoA; Glycerol 3-phosphate; Hydrogen Ion; LPA(14:1(9Z)/0:0); Myristoleoyl-CoA; NAD; NADH; PA(14:1(9Z)/22:6(4Z,7Z,10Z,13Z,16Z,19Z)); Phosphate; TG(14:1(9Z)/22:6(4Z,7Z,10Z,13Z,16Z,19Z)/22:1(13Z)); Water

Description:
A triglyceride (TG, triacylglycerol, TAG, or triacylglyceride) is an ester derived from glycerol and three fatty acids. Triglycerides are the main constituents of body fat in humans and other animals, as well as vegetable fat. They are also present in the blood to enable the bidirectional transference of adipose fat and blood glucose from the liver, and are a major component of human skin oils. (Wikipedia) De novo biosynthesis of triglycerides is also known as the phosphatidic acid pathway, and it is mainly associated with the liver and adipose tissue. All membrane-localized enzymes are coloured dark green in the image. First, dihydroxyacetone phosphate (or glycerone phosphate) from glycolysis is used by the cytosolic enzyme glycerol-3-phosphate dehydrogenase [NAD(+)] to synthesize sn-glycerol 3-phosphate. Second, the mitochondrial outer membrane enzyme glycerol-3-phosphate acyltransferase esterifies an acyl-group to the sn-1 position of sn-glycerol 3-phosphate to form 1-acyl-sn-glycerol 3-phosphate (lysophosphatidic acid or LPA). The next three steps are localized to the endoplasmic reticulum membrane. The enzyme 1-acyl-sn-glycerol-3-phosphate acyltransferase converts LPA into phosphatidic acid (1,2-diacyl-sn-glycerol 3-phosphate) by esterifying an acyl-group to the sn-2 position of the glycerol backbone. Next, magnesium-dependent phosphatidate phosphatase catalyzes the conversion of phosphatidic acid into diacylglycerol. Last, the enzyme diacylglycerol O-acyltransferase synthesizes triacylglycerol from diacylglycerol and a fatty acyl-CoA.

References:
PMID 18238778, PMID 21873652, PMID 16214399, PMID 8944226, PMID 24549054, PMID 7772607, PMID 14702039, PMID 17974005